gapfilled_cpd11462_c0 (C-CoMP-STC/GEM-mit1002): genome-scale metabolic model of an organism or community that the file does not name
File gapfilled_cpd11462_c0.xml in the GitHub repository C-CoMP-STC/GEM-mit1002.
kbase_compartment_data_c0: {'pH': 7, 'potential': 0, 'compartmentIndex': '0'}
kbase_compartment_data_e0: {'pH': 7, 'potential': 0, 'compartmentIndex': '0'}

The model has 2592 reactions, 1239 metabolites and 841 genes. Metabolites by compartment: cytosol 1177, extracellular 62.
The model file names no subsystems; reactions are grouped by the subsystem or pathway that their identifiers have in BiGG, VMH, KEGG or MetaCyc, so a group may be only a fragment of its pathway.

Subsystems (reactions, genes):
- Exchange and demand reactions: 1299, 0
- Reactions with no subsystem: 316, 235
- Purine metabolism: 79, 54
- Transport: 74, 88
- Pyrimidine metabolism: 72, 32
- Fatty acid biosynthesis: 35, 18
- Arginine and proline metabolism: 29, 31
- Alanine, aspartate and glutamate metabolism: 26, 28
- Glycine, serine and threonine metabolism: 25, 33
- Valine, leucine and isoleucine degradation: 23, 19
- Glycolysis / Gluconeogenesis: 23, 27
- Pentose phosphate pathway: 22, 14
- Phenylalanine, tyrosine and tryptophan biosynthesis: 20, 17
- Porphyrin and chlorophyll metabolism: 19, 18
- Histidine metabolism: 18, 14
- Folate biosynthesis: 17, 18
- Cysteine and methionine metabolism: 17, 20
- Pantothenate and CoA biosynthesis: 15, 12
- Pentose and glucuronate interconversions: 15, 9
- Fatty acid elongation: 15, 11
- Valine, leucine and isoleucine biosynthesis: 15, 10
- Galactose metabolism: 15, 6
- Fructose and mannose metabolism: 14, 5
- Glyoxylate and dicarboxylate metabolism: 14, 15
- Lipopolysaccharide biosynthesis: 13, 13
- Pyruvate metabolism: 13, 16
- Citrate cycle (TCA cycle): 12, 12
- Nicotinate and nicotinamide metabolism: 12, 15
- Fatty Acid Degradation: 12, 17
- Lysine biosynthesis: 12, 10
- Phenylalanine metabolism: 11, 16
- Propanoate metabolism: 11, 14
- Ubiquinone and other terpenoid-quinone biosynthesis: 11, 12
- Amino sugar and nucleotide sugar metabolism: 11, 9
- Lysine degradation: 10, 2
- biotin biosynthesis I: 10, 7
- Starch and sucrose metabolism: 9, 7
- Riboflavin metabolism: 9, 6
- One carbon pool by folate: 9, 9
- Terpenoid backbone biosynthesis: 9, 9
- Butanoate metabolism: 9, 7
- Vitamin B6 metabolism: 8, 8
- Benzoate degradation: 8, 6
- Peptidoglycan biosynthesis: 7, 6
- Methane metabolism: 7, 5
- Thiamine metabolism: 7, 4
- Biotin metabolism: 7, 5
- Glutathione metabolism: 6, 17
- Streptomycin biosynthesis: 6, 7
- Nitrogen metabolism: 6, 5
- molybdenum cofactor biosynthesis: 6, 5
- beta-Alanine metabolism: 5, 4
- Tryptophan metabolism: 5, 3
- Glycerophospholipid metabolism: 5, 3
- Glycerolipid metabolism: 5, 8
- Tyrosine metabolism: 4, 2
- Carbon fixation in photosynthetic organisms: 4, 3
- Inositol phosphate metabolism: 3, 1
- D-Alanine metabolism: 3, 3
- superpathway of chorismate metabolism: 3, 5
- Sulfur metabolism: 3, 7
- Synthesis and degradation of ketone bodies: 3, 4
- Naphthalene degradation: 3, 0
- 2-methylcitrate cycle II: 3, 0
- glycerol-3-phosphate to cytochrome bo oxidase electron transfer: 2, 1
- Taurine and hypotaurine metabolism: 2, 2
- Aminobenzoate degradation: 2, 4
- Carbon fixation pathways in prokaryotes: 2, 3
- Geraniol degradation: 2, 2
- D-Glutamine and D-glutamate metabolism: 2, 2
- adenosylcobalamin biosynthesis II (aerobic): 2, 2
- aerobic respiration I (cytochrome c): 2, 8
- long-chain fatty acid activation: 2, 7
- thiazole biosynthesis II (aerobic bacteria): 2, 2
- bis(guanylyl molybdenum cofactor) biosynthesis: 2, 1
- L-histidine degradation II: 2, 0
- catechol degradation to beta-ketoadipate: 2, 0
- Biosynthesis of siderophore group nonribosomal peptides: 1, 2
- superpathway of (Kdo)2-lipid A biosynthesis: 1, 1
- (aminomethyl)phosphonate degradation: 1, 1
- 2-deoxy-D-glucose 6-phosphate degradation: 1, 2
- sporopollenin precursors biosynthesis: 1, 1
- Cyanoamino acid metabolism: 1, 4
- L-lysine biosynthesis I: 1, 1
- glycerol degradation I: 1, 1
- superpathway of phospholipid biosynthesis I (bacteria): 1, 1
- 1,3-propanediol biosynthesis (engineered): 1, 1
- superoxide radicals degradation: 1, 2
- Aminoacyl-tRNA biosynthesis: 1, 1
- rubber biosynthesis: 1, 1
- glycerol degradation V: 1, 1
- formaldehyde oxidation II (glutathione-dependent): 1, 1
- heterolactic fermentation: 1, 1
- ATP biosynthesis: 1, 9
- superpathway of methylglyoxal degradation: 1, 3
- Biosynthesis of unsaturated fatty acids: 1, 1
- ophiobolin F biosynthesis: 1, 1
- enterobacterial common antigen biosynthesis: 1, 1
- phenylmercury acetate degradation: 1, 1
- L-valine degradation I: 1, 1
- Styrene degradation: 1, 1
- superpathway of histidine, purine, and pyrimidine biosynthesis: 1, 1
- 9-decynoate biosynthesis: 1, 1
- sedoheptulose bisphosphate bypass: 1, 1
- pentose phosphate pathway (oxidative branch) I: 1, 1
- beta-alanine biosynthesis II: 1, 1
- superpathway of fucose and rhamnose degradation: 1, 1
- thiamine diphosphate biosynthesis I (E. coli): 1, 1
- cytidylyl molybdenum cofactor biosynthesis: 1, 1
- prenylated FMNH2 biosynthesis: 1, 1
- biotin biosynthesis II: 1, 1
- thiazole biosynthesis I (facultative anaerobic bacteria): 1, 1
- guanylyl molybdenum cofactor biosynthesis: 1, 1
- pyruvate fermentation to acetate and lactate I: 1, 3
- methylerythritol phosphate pathway I: 1, 1
- lipoate biosynthesis and incorporation III (Bacillus): 1, 1
- glycogen degradation I: 1, 1
- L-lysine degradation VII: 1, 0
- Tropane, piperidine and pyridine alkaloid biosynthesis: 1, 0
- Toluene degradation: 1, 0
- pyrimidine deoxyribonucleosides degradation: 1, 0
- superpathway of L-arginine, putrescine, and 4-aminobutanoate degradation: 1, 0
- alginate degradation: 1, 0
- pyruvate fermentation to propanoate I: 1, 0
- superpathway of pentose and pentitol degradation: 1, 0
- mixed acid fermentation: 1, 0

Biomass reaction GramNegativeBiomass: 0.031 DNA + 0.563 Protein + 0.21 mRNA + 0.00280458 CoA + 0.00280458 ACP + 0.00280458 NAD + 0.00280458 NADP + 0.00280458 K+ + 0.00280458 Mg + 0.00280458 fe3 + 0.00280458 Ca2+ + 0.00280458 Cl- + 0.00280458 Co2+ + 0.00280458 Cu2+ + 0.00280458 FAD + 0.00280458 Fe2+ + 0.00280458 Mn2+ + 0.00280458 Sulfate + 0.00280458 Zn2+ + 0.00280458 Pyridoxal phosphate + 0.00280458 Riboflavin + 0.00280458 S-Adenosyl-L-methionine + 0.00280458 10-Formyltetrahydrofolate + 0.00280458 Tetrahydrofolate + 0.00280458 5-Methyltetrahydrofolate + 0.00280458 GSH + 0.00280458 Heme + 0.00280458 Siroheme + 0.00280458 Spermidine + 0.00280458 Putrescine + 0.00280458 TPP + 0.00280458 Ubiquinone-8 + 0.00280458 2-Demethylmenaquinone 8 + 0.00280458 Menaquinone 8 + 0.00280458 Calomide + 0.00280458 BIOT + 0.00280458 UDP-N-acetylglucosamine + 0.00280458 FMN + 0.0311018 Stearoylcardiolipin (B. subtilis) + 0.0311018 Phosphatidylglycerol dioctadecanoyl + 0.0311018 phosphatidylethanolamine dioctadecanoyl + 0.0250024 core oligosaccharide lipid A + 0.0250024 Bactoprenyl diphosphate + 0.0250024 Peptidoglycan polymer (n subunits) + 40 ATP + 40 H2O => 0.00280458 apo-ACP + 39.9972 Phosphate + 0.00280458 Dimethylbenzimidazole + 0.00280458 Cobinamide + 0.0250024 Peptidoglycan polymer (n-1 subunits) + 40 ADP + 40 H+ + Biomass